filtered-Reactions.tbl (DriesClose/Validation-PaRMMoSaHN): ethanol degradation IV
Organism: an organism or community that the file does not name
31 reactions and 3 genes.

1. hydrogen-peroxide:hydrogen-peroxide oxidoreductase, EC 1.11.1.6, 1.11.1.21
   2 H2O2 → 2 H2O + O2  (cytosol)
   Genes: KMAKEL_02865
   KEGG R00009; MetaNetX MNXR96455

2. 2,5-dioxopentanoate:NADP+ 5-oxidoreductase, EC 1.2.1.3, 1.1.1.70
   H2O + NADP + 2,5-Dioxopentanoate ⇌ 2 H+ + 2-Oxoglutarate + NADPH  (cytosol)
   Genes: KMAKEL_18435 or KMAKEL_18440
   KEGG R00264; MetaNetX MNXR106443

3. methanol:hydrogen-peroxide oxidoreductase, EC 1.11.1.6, 1.11.1.21
   H2O2 + Methanol → 2 H2O + Formaldehyde  (cytosol)
   Genes: KMAKEL_02865
   KEGG R00602; MetaNetX MNXR103159

4. Acetaldehyde:NAD+ oxidoreductase, EC 1.2.1.3, 1.1.1.70
   H2O + NAD + Acetaldehyde → 2 H+ + NADH + Acetate  (cytosol)
   Genes: KMAKEL_18435 or KMAKEL_18440
   KEGG R00710; MetaNetX MNXR95749

5. Acetate:CoA ligase (AMP-forming), EC 6.2.1.1
   ATP + CoA + Acetate → H+ + AMP + PPi + Acetyl-CoA  (cytosol)
   KEGG R00235; MetaNetX MNXR95413

6. ATP:acetate adenylyltransferase, EC 6.2.1.1
   ATP + Acetate → PPi + Acetyl adenylate  (cytosol)
   KEGG R00316; MetaNetX MNXR105307

7. acetyl adenylate:CoA acetyltransferase, EC 6.2.1.1
   CoA + Acetyl adenylate → H+ + AMP + Acetyl-CoA  (cytosol)
   KEGG R00236; MetaNetX MNXR105304

8. 3-aminopropanal:NAD+ oxidoreductase, EC 1.2.1.3, 1.1.1.70
   2 H+ + NADH + beta-Alanine ⇌ H2O + NAD + 3-Aminopropanal  (cytosol)
   Genes: KMAKEL_18435 or KMAKEL_18440
   KEGG R00904; MetaNetX MNXR95748

9. D-Glyceraldehyde:NAD+ oxidoreductase, EC 1.2.1.3, 1.1.1.70
   H2O + NAD + D-Glyceraldehyde → 2 H+ + NADH + Glycerate  (cytosol)
   Genes: KMAKEL_18435 or KMAKEL_18440
   KEGG R01752; MetaNetX MNXR100310

10. 4-Aminobutyraldehyde:NAD+ oxidoreductase, EC 1.2.1.3, 1.1.1.70
   H2O + NADP + 4-Aminobutanal → 2 H+ + NADPH + GABA  (cytosol)
   Genes: KMAKEL_18435 or KMAKEL_18440
   KEGG R01986; MetaNetX MNXR94991

11. 4-aminobutanal:NAD+ 1-oxidoreductase, EC 1.2.1.3, 1.1.1.70
   H2O + NAD + 4-Aminobutanal → 2 H+ + NADH + GABA  (cytosol)
   Genes: KMAKEL_18435 or KMAKEL_18440
   KEGG R02549; MetaNetX MNXR95191

12. Indole-3-acetaldehyde:NAD+ oxidoreductase, EC 1.2.1.3, 1.1.1.70
   H2O + NAD + Indoleacetaldehyde ⇌ 2 H+ + NADH + Indoleacetate  (cytosol)
   Genes: KMAKEL_18435 or KMAKEL_18440
   KEGG R02678; MetaNetX MNXR95744

13. 2-Propyn-1-al:NAD+ oxidoreductase, EC 1.2.1.3, 1.1.1.70
   H2O + NAD + 2-Propyn-1-al ⇌ 2 H+ + NADH + Propynoate  (cytosol)
   Genes: KMAKEL_18435 or KMAKEL_18440
   KEGG R02940; MetaNetX MNXR107839

14. D-Glucuronolactone:NAD+ oxidoreductase, EC 1.2.1.3, 1.1.1.70
   2 H2O + NAD + Glucurone → 3 H+ + NADH + D-Glucarate  (cytosol)
   Genes: KMAKEL_18435 or KMAKEL_18440
   KEGG R02957; MetaNetX MNXR95753

15. 4-Trimethylammoniobutanal:NAD+ 1-oxidoreductase, EC 1.2.1.3, 1.1.1.70
   H2O + NAD + 4-Trimethylammoniobutanal ⇌ 2 H+ + NADH + gamma-butyrobetaine  (cytosol)
   Genes: KMAKEL_18435 or KMAKEL_18440
   KEGG R03283; MetaNetX MNXR108074

16. 3,4-Dihydroxyphenylacetaldehyde:NAD+ oxidoreductase, EC 1.2.1.3, 1.1.1.70
   H2O + NAD + Protocatechuatealdehyde ⇌ 2 H+ + NADH + Homoprotocatechuate  (cytosol)
   Genes: KMAKEL_18435 or KMAKEL_18440
   KEGG R03300; MetaNetX MNXR94831

17. (S)-Methylmalonate semialdehyde:NAD+ oxidoreductase, EC 1.2.1.3, 1.1.1.70
   H2O + NAD + 3-Oxo-2-methylpropanoate ⇌ 2 H+ + NADH + Methylmalonate  (cytosol)
   Genes: KMAKEL_18435 or KMAKEL_18440

18. Imidazole acetaldehyde:NAD+ oxidoreductase, EC 1.2.1.3, 1.1.1.70
   H2O + NAD + Imidazole acetaldehyde ⇌ 2 H+ + NADH + 4-Imidazoleacetate  (cytosol)
   Genes: KMAKEL_18435 or KMAKEL_18440
   KEGG R04065; MetaNetX MNXR95745

19. 3alpha,7alpha-Dihydroxy-5beta-cholestan-26-al:NAD+ oxidoreductase, EC 1.2.1.3, 1.1.1.70
   H2O + NAD + 3alpha,7alpha-Dihydroxy-5beta-cholestan-26-al ⇌ 2 H+ + NADH + 3alpha,7alpha-Dihydroxy-5beta-cholestanate  (cytosol)
   Genes: KMAKEL_18435 or KMAKEL_18440
   KEGG R04506; MetaNetX MNXR108934

20. 3,4-Dihydroxymandelaldehyde:NAD+ oxidoreductase, EC 1.2.1.3, 1.1.1.70
   H2O + NAD + 3,4-Dihydroxymandelaldehyde ⇌ 2 H+ + NADH + Dihydroxymandelic acid  (cytosol)
   Genes: KMAKEL_18435 or KMAKEL_18440
   KEGG R04882; MetaNetX MNXR109188

21. 3-Methoxy-4-hydroxyphenylglycolaldehyde:NAD+ oxidoreductase, EC 1.2.1.3, 1.1.1.70
   H2O + NAD + 3-Methoxy-4-hydroxyphenylglycolaldehyde ⇌ 2 H+ + NADH + Vanillylmandelic acid  (cytosol)
   Genes: KMAKEL_18435 or KMAKEL_18440
   KEGG R04891; MetaNetX MNXR109196

22. 5-Hydroxyindoleacetaldehyde:NAD+ oxidoreductase, EC 1.2.1.3, 1.1.1.70
   H2O + NAD + 5-Hydroxyindoleacetaldehyde ⇌ 2 H+ + NADH + 5-Hydroxyindoleacetate  (cytosol)
   Genes: KMAKEL_18435 or KMAKEL_18440
   KEGG R04903; MetaNetX MNXR109205

23. N4-Acetylaminobutanal:NAD+ oxidoreductase, EC 1.2.1.3, 1.1.1.70
   H2O + NAD + N4-Acetylaminobutanal ⇌ 2 H+ + NADH + 4-Acetamidobutanoate  (cytosol)
   Genes: KMAKEL_18435 or KMAKEL_18440
   KEGG R05050; MetaNetX MNXR101805

24. Chloroacetaldehyde:NAD+ oxidoreductase, EC 1.2.1.3, 1.1.1.70
   H2O + NAD + 2-Chloroethanal ⇌ 2 H+ + NADH + Chloroacetic acid  (cytosol)
   Genes: KMAKEL_18435 or KMAKEL_18440
   KEGG R05286; MetaNetX MNXR109457

25. Aldehyde:NAD+ oxidoreductase, EC 1.2.1.3, 1.1.1.70
   H2O + NAD + Perillaldehyde ⇌ 2 H+ + NADH + Perillic acid  (cytosol)
   Genes: KMAKEL_18435 or KMAKEL_18440
   KEGG R06366; MetaNetX MNXR110183

26. 1-octanal dehydrogenase (NAD+), EC 1.2.1.3, 1.1.1.70
   H2O + NAD + octanal ⇌ 2 H+ + NADH + octanoate  (cytosol)
   Genes: KMAKEL_18435 or KMAKEL_18440
   MetaNetX MNXR95760

27. fatty aldehyde dehydrogenase, EC 1.2.1.3, 1.1.1.70
   H2O + NAD + 1-Octanal ⇌ 2 H+ + NADH + octanoate  (cytosol)
   Genes: KMAKEL_18435 or KMAKEL_18440

28. Hydorogen-peroxide:hydrogen-peroxide oxidoreductase, EC 1.11.1.6, 1.11.1.21
   4 O2 + 2 3-Hydroxyanthranilate → 2 H+ + 2 H2O2 + 2 O2- + Cinnavalininate  (cytosol)
   Genes: KMAKEL_02865

29. aldehyde dehydrogenase, putative / antiquitin, putative, EC 1.2.1.3, 1.1.1.70
   H2O + NADP + Acetaldehyde → 2 H+ + NADPH + Acetate  (cytosol)
   Genes: KMAKEL_18435 or KMAKEL_18440

30. 3-Butyn-1-al:NAD+ oxidoreductase, EC 1.2.1.3, 1.1.1.70
   H2O + NAD + 3-Butyn-1-al ⇌ 2 H+ + NADH + 3-Butynoate  (cytosol)
   Genes: KMAKEL_18435 or KMAKEL_18440

31. ALDEHYDE DEHYDROGENASE, EC 1.2.1.3, 1.1.1.70
   H2O + NAD + 2-Oxopropanal → Pyruvate + 2 H+ + NADH  (cytosol)
   Genes: KMAKEL_18435 or KMAKEL_18440